# Acarbose and validamycin biosynthesis - Francisella philomiragia subsp. philomiragia ATCC 25015 O#319L
KEGG pathway fpt00525
Organism: Francisella philomiragia subsp. philomiragia ATCC 25015 O#319L (Prokaryotes > Bacteria > other Gammaproteobacteria > Francisella)
Projected from a reference pathway through KEGG orthologs, so not all of it need apply to this organism.
Class: Metabolism > Biosynthesis of other secondary metabolites

## Reactions
* D-Glucose 1-phosphate => dTDP-glucose. dTTP + D-Glucose 1-phosphate <=> Diphosphate + dTDP-glucose (R02328, EC 2.7.7.24). Catalysed by glucose-1-phosphate thymidylyltransferase: rfbA (BZ13_753).
* dTDP-glucose => dTDP-4-oxo-6-deoxy-D-glucose. dTDP-glucose <=> dTDP-4-oxo-6-deoxy-D-glucose + H2O (R06513, EC 4.2.1.46). Catalysed by dTDP-glucose 4,6-dehydratase: rfbB (BZ13_750).
